One subsystem of Ruminococcus torques ATCC 27756 (cgj-tang/MAMBO_MCMC_run), a genome-scale metabolic model of [Ruminococcus] torques ATCC 27756: 3 reactions and 3 genes.
The model file names no subsystems; reactions are grouped by the subsystem or pathway that their identifiers have in BiGG, VMH, KEGG or MetaCyc, so a group may be only a fragment of its pathway.

reaction | equation | compartment | EC | gene rule | PMID
alanyl aminopeptidase (cys-gly) | L-cysteinylglycine + H2O → L-cysteine + Glycine | cytosol | 3.4.11.1 | 0000000.0.peg.1036 or 0000000.0.peg.486 | -
3',5'-bisphosphate nucleotidase | H2O + adenosine 3',5'-bismonophosphate(4-) → AMP + phosphate | cytosol | 3.1.3.7 | - | -
cysteine synthase | O-Acetyl-L-serine + Hydrogen sulfide → acetate + L-cysteine + H+ | cytosol | 2.5.1.47 | 411460.6.peg.772 | -

Subsystem: Cysteine Metabolism